KBase model GCF_000960975.1: Pentose and glucuronate interconversions
Organism: Martelella endophytica
14 reactions and 20 genes.
The model file names no subsystems; reactions are grouped by the subsystem or pathway that their identifiers have in BiGG, VMH, KEGG or MetaCyc, so a group may be only a fragment of its pathway.

- ATP + D-Ribulose ⇌ ADP + H+ + D-Ribulose5-phosphate in the cytosol. ATP:D-ribulose 5-phosphotransferase (EC 2.7.1.16, 2.7.1.47), encoded by TM49_RS05110 or (TM49_RS20185 and TM49_RS05385).
- L-Arabinose ⇌ L-Ribulose in the cytosol. L-Arabinose aldose-ketose-isomerase (EC 5.3.1.4), encoded by TM49_RS05105.
- ATP + L-Ribulose ⇌ ADP + H+ + L-ribulose-5-phosphate in the cytosol. ATP:L-ribulose 5-phosphotransferase (EC 2.7.1.16), encoded by TM49_RS05110.
- L-ribulose-5-phosphate ⇌ D-Xylulose5-phosphate in the cytosol. L-ribulose-5-phosphate 4-epimerase (EC 5.1.3.4), encoded by TM49_RS05100.
- ATP + D-Lyxulose ⇌ ADP + H+ + D-Xylulose5-phosphate in the cytosol. ATP:D-xylulose 5-phosphotransferase (EC 2.7.1.17), encoded by TM49_RS05445 and TM49_RS19265.
- Xylose ⇌ D-Lyxulose in the cytosol. D-xylose aldose-ketose-isomerase (EC 5.3.1.5), encoded by TM49_RS05450.
- UTP + Glucose-1-phosphate ⇌ PPi + UDP-glucose in the cytosol. UTP:alpha-D-glucose-1-phosphate uridylyltransferase (EC 2.7.7.9), encoded by TM49_RS16960 and TM49_RS01385.
- D-Galacturonate ⇌ D-Tagaturonate in the cytosol. D-Galacturonate aldose-ketose-isomerase (EC 5.3.1.12), encoded by TM49_RS09030.
- D-Xylonate → H2O + 2-Dehydro-3-deoxy-D-xylonate in the cytosol. D-Xylonate hydro-lyase (EC 4.2.1.82), encoded by TM49_RS12645.
- H2O + NADP + 2,5-Dioxopentanoate → NADPH + 2-Oxoglutarate + 2 H+ in the cytosol. 2,5-dioxopentanoate:NADP+ 5-oxidoreductase (EC 1.2.1.26, 1.2.1.3), encoded by TM49_RS09145.
- D-Altronate → H2O + 2-keto-3-deoxygluconate in the cytosol. D-altronate hydro-lyase (2-dehydro-3-deoxy-D-gluconate-forming) (EC 4.2.1.7), encoded by TM49_RS08990.
- NAD + D-Mannonate ⇌ NADH + H+ + D-Fructuronate in the cytosol. D-Mannonate:NAD+ 5-oxidoreductase (EC 1.1.1.57), encoded by TM49_RS10800 and TM49_RS08995.
- Glucuronate ⇌ D-Fructuronate in the cytosol. D-glucuronate aldose-ketose-isomerase (EC 5.3.1.12), encoded by TM49_RS09030.
- D-Mannonate → H2O + 2-keto-3-deoxygluconate in the cytosol. D-mannonate hydro-lyase (EC 4.2.1.8), encoded by TM49_RS02920 and TM49_RS03945 and TM49_RS03255 and TM49_RS20770.

Genes: TM49_RS05445, TM49_RS19265, TM49_RS05100, TM49_RS05110, TM49_RS20185, TM49_RS05385, TM49_RS05105, TM49_RS05450, TM49_RS16960, TM49_RS01385, TM49_RS09030, TM49_RS12645, TM49_RS09145, TM49_RS08990, TM49_RS10800, TM49_RS08995, TM49_RS02920, TM49_RS03945, TM49_RS03255, TM49_RS20770